# Homologous recombination - Flavobacteriaceae bacterium 3519-10
KEGG pathway fba03440
Organism: Flavobacteriaceae bacterium 3519-10 (Prokaryotes > Bacteria > Bacteroidota > unclassified Flavobacteriaceae)
The steps and any description are KEGG's general ones. This genome's genes are matched to them by orthology.
Class: Genetic Information Processing > Replication and repair

[Genes]
  FIC_02060: Single-stranded-DNA-specific exonuclease recJ [K07462; EC 3.1.-.-]
  FIC_01676: Single-stranded DNA-binding protein [K03111]
  FIC_01613: DNA recombination and repair protein RecF [K03629]
  FIC_01556: Recombination protein RecR [K06187]
  FIC_00240: RecA protein [K03553]
  FIC_00724: DNA polymerase I [K02335; EC 2.7.7.7]
  FIC_00395: Holliday junction DNA helicase RuvA [K03550]
  FIC_02212: Holliday junction DNA helicase RuvB [K03551; EC 5.6.2.4]
  FIC_00384: Crossover junction endodeoxyribonuclease ruvC [K01159; EC 3.1.21.10]
  FIC_01455: ATP-dependent DNA helicase RecG [K03655; EC 5.6.2.4]
  FIC_01144: DNA polymerase III alpha subunit [K02337; EC 2.7.7.7]
  FIC_01380: DNA polymerase III alpha subunit [K02337; EC 2.7.7.7]
  FIC_00920: DNA polymerase III beta subunit [K02338; EC 2.7.7.7]
  FIC_01363: putative DNA polymerase III [K02343; EC 2.7.7.7]
  FIC_00890: DNA polymerase III delta subunit [K02340; EC 2.7.7.7]
  FIC_01309: DNA polymerase III subunits gamma and tau [K02341; EC 2.7.7.7]
  FIC_00086: DNA polymerase III epsilon subunit [K02342; EC 2.7.7.7]
  FIC_00693: DNA Pol III Epsilon Chain [K02342; EC 2.7.7.7]
  FIC_00783: DNA polymerase III subunit epsilon [K02342; EC 2.7.7.7]
  FIC_00799: Helicase PriA essential for oriC/DnaA-independent DNA replication [K04066; EC 5.6.2.4]
